# Metabolic pathways - Corynebacterium propinquum (part 4 of 5)
KEGG pathway cprp01100
Organism: Corynebacterium propinquum (Prokaryotes > Bacteria > Actinomycetota > Corynebacterium)
Derived from the reference map by orthology, which does not show that the pathway is active here.

Thiamine salvage pathway, HMP/HET => TMP (module M00899, partly present):
4. 4-Amino-5-hydroxymethyl-2-methylpyrimidine diphosphate + 4-Methyl-5-(2-phosphooxyethyl)thiazole <=> Thiamin monophosphate. 4-Amino-5-hydroxymethyl-2-methylpyrimidine diphosphate + 4-Methyl-5-(2-phosphooxyethyl)thiazole <=> Diphosphate + Thiamin monophosphate (R03223, EC 2.5.1.3). Catalysed by hydroxymethylpyrimidine kinase / phosphomethylpyrimidine kinase / thiamine-phosphate diphosphorylase: I6I69_10870.

Dissimilatory nitrate reduction, nitrate => ammonia (module M00530, partly present):
1. Nitrate <=> Nitrite. Nitrite + Acceptor + H2O <=> Nitrate + Reduced acceptor (R00798, EC 1.7.99.-). Catalysed by nitrate reductase / nitrite oxidoreductase, alpha subunit: I6I69_05425; nitrate reductase / nitrite oxidoreductase, beta subunit: narH (I6I69_05420); nitrate reductase gamma subunit: narI (I6I69_05410). Alternatively: Nitrate + Hydroquinone <=> Nitrite + Quinone + H2O (R09497, EC 1.7.5.1). Catalysed by nitrate reductase / nitrite oxidoreductase, alpha subunit: I6I69_05425; nitrate reductase / nitrite oxidoreductase, beta subunit: narH; nitrate reductase gamma subunit: narI.
2. Nitrite <=> Ammonia. Reaction R00787 or R05712. No gene is listed for this step.

Further reactions:
- 3-Hydroxypropionyl-CoA <=> Propenoyl-CoA. 3-Hydroxypropionyl-CoA <=> Propenoyl-CoA + H2O (R03045, EC 4.2.1.17). Catalysed by enoyl-CoA hydratase: I6I69_02300.
- Propanoyl-CoA <=> (S)-Methylmalonyl-CoA. ATP + Propanoyl-CoA + HCO3- <=> ADP + Orthophosphate + (S)-Methylmalonyl-CoA (R01859, EC 6.4.1.3). Catalysed by acetyl-CoA/propionyl-CoA/long-chain acyl-CoA carboxylase, biotin carboxylase, biotin carboxyl carrier protein: I6I69_02750; propionyl-CoA/long-chain acyl-CoA carboxylase carboxyl transferase subunit: I6I69_02710, I6I69_02720; acyl-CoA carboxylase epsilon subunit: I6I69_02725.
- OPC8-CoA <=> trans-2-Enoyl-OPC8-CoA. OPC8-CoA + FAD <=> trans-2-Enoyl-OPC8-CoA + FADH2 (R07888, EC 1.3.3.6). Catalysed by acyl-CoA oxidase: I6I69_06670.
- OPC6-CoA <=> trans-2-Enoyl-OPC6-CoA. OPC6-CoA + FAD <=> trans-2-Enoyl-OPC6-CoA + FADH2 (R07892, EC 1.3.3.6). Catalysed by acyl-CoA oxidase: I6I69_06670.
- OPC4-CoA <=> trans-2-Enoyl-OPC4-CoA. OPC4-CoA + FAD <=> trans-2-Enoyl-OPC4-CoA + FADH2 (R07896, EC 1.3.3.6). Catalysed by acyl-CoA oxidase: I6I69_06670.
- Pyruvate <=> Oxaloacetate. ATP + Pyruvate + HCO3- <=> ADP + Orthophosphate + Oxaloacetate (R00344, EC 6.4.1.1). Catalysed by pyruvate carboxylase: I6I69_02765.
- 2-Oxoglutarate <=> L-Glutamate. L-Glutamate + NADP+ + H2O <=> 2-Oxoglutarate + Ammonia + NADPH + H+ (R00248, EC 1.4.1.4). Catalysed by glutamate dehydrogenase (NADP+): gdhA (I6I69_01270).
- D-Erythrose 4-phosphate + Glycerone phosphate <=> Sedoheptulose 1,7-bisphosphate. Sedoheptulose 1,7-bisphosphate <=> Glycerone phosphate + D-Erythrose 4-phosphate (R01829, EC 4.1.2.13). Catalysed by fructose-bisphosphate aldolase, class II: fbaA.
- L-Methionine <=> S-Adenosyl-L-methionine. Orthophosphate + Diphosphate + S-Adenosyl-L-methionine <=> ATP + L-Methionine + H2O (R00177, EC 2.5.1.6). Catalysed by S-adenosylmethionine synthetase: I6I69_00265.
- 5'-Methylthioadenosine <=> S-Methyl-5-thio-D-ribose 1-phosphate. 5'-Methylthioadenosine + Orthophosphate <=> Adenine + S-Methyl-5-thio-D-ribose 1-phosphate (R01402, EC 2.4.2.28). Catalysed by purine-nucleoside/S-methyl-5'-thioadenosine phosphorylase / adenosine deaminase: pgeF (I6I69_01740).
- Uroporphyrinogen III <=> Precorrin 2. 2 S-Adenosyl-L-methionine + Uroporphyrinogen III <=> 2 S-Adenosyl-L-homocysteine + Precorrin 2 (R03194, EC 2.1.1.107). Catalysed by uroporphyrin-III C-methyltransferase: cobA (I6I69_05200); uroporphyrinogen III methyltransferase / synthase: I6I69_03900.
- Dolichyl phosphate D-mannose + [Protein]-L-serine <=> (Man)1 (Ser/Thr)1. Dolichyl phosphate D-mannose + [Protein]-L-serine <=> Dolichyl phosphate + G13027 (R07620, EC 2.4.1.109). Catalysed by dolichyl-phosphate-mannose-protein mannosyltransferase: I6I69_09165.
- 5-Aminopentanoate <=> 5-Oxopentanoate. 5-Aminopentanoate + 2-Oxoglutarate <=> 5-Oxopentanoate + L-Glutamate (R02274, EC 2.6.1.48). Catalysed by 4-aminobutyrate aminotransferase / (S)-3-amino-2-methylpropionate transaminase / 5-aminovalerate transaminase: gabT.
- 5-Oxopentanoate <=> Glutarate. 5-Oxopentanoate + NAD+ + H2O <=> Glutarate + NADH + H+ (R02401, EC 1.2.1.20). Catalysed by succinate-semialdehyde dehydrogenase / glutarate-semialdehyde dehydrogenase: I6I69_02645, I6I69_07380, I6I69_10335.
- Glutaryl-CoA <=> Crotonoyl-CoA. Glutaryl-CoA + Electron-transferring flavoprotein <=> Crotonoyl-CoA + Reduced electron-transferring flavoprotein + CO2 (R02488, EC 1.3.8.6). Catalysed by glutaryl-CoA dehydrogenase: I6I69_02170, I6I69_08405, I6I69_10555.
- D-Glycerate <=> 2-Phospho-D-glycerate. D-Glycerate + ATP <=> 2-Phospho-D-glycerate + ADP (R08572, EC 2.7.1.165). Catalysed by glycerate 2-kinase: I6I69_01275.
- Glycine <=> Ammonia. Glycine + Tetrahydrofolate + NAD+ <=> 5,10-Methylenetetrahydrofolate + Ammonia + CO2 + NADH + H+ (R01221, EC 1.4.1.27). Catalysed by dihydrolipoyl dehydrogenase: lpdA.
- 3-Ketoglutaryl-[acp] methyl ester <=> 3-Hydroxyglutaryl-[acp] methyl ester. 3-Ketoglutaryl-[acp] methyl ester + NADPH + H+ <=> 3-Hydroxyglutaryl-[acp] methyl ester + NADP+ (R10116, EC 1.1.1.100). Catalysed by 3-oxoacyl-[acyl-carrier protein] reductase: I6I69_06660.
- 3-Ketopimeloyl-[acp] methyl ester <=> 3-Hydroxypimeloyl-[acp] methyl ester. 3-Ketopimeloyl-[acp] methyl ester + NADPH + H+ <=> 3-Hydroxypimeloyl-[acp] methyl ester + NADP+ (R10120, EC 1.1.1.100). Catalysed by 3-oxoacyl-[acyl-carrier protein] reductase: I6I69_06660.
- Guanosine <=> alpha-D-Ribose 1-phosphate. Guanosine + Orthophosphate <=> Guanine + alpha-D-Ribose 1-phosphate (R02147, EC 2.4.2.1). Catalysed by purine-nucleoside/S-methyl-5'-thioadenosine phosphorylase / adenosine deaminase: pgeF.
- 2-Methoxy-6-all-trans-polyprenyl-1,4-benzoquinol <=> 5-Methoxy-2-methyl-3-(all-trans-polyprenyl)benzene-1,4-diol. S-Adenosyl-L-methionine + 2-Methoxy-6-all-trans-polyprenyl-1,4-benzoquinol <=> S-Adenosyl-L-homocysteine + 5-Methoxy-2-methyl-3-(all-trans-polyprenyl)benzene-1,4-diol (R09737, EC 2.1.1.201). Catalysed by demethylmenaquinone methyltransferase / 2-methoxy-6-polyprenyl-1,4-benzoquinol methylase: I6I69_03780.
- UDP-glucose <=> UDP-glucuronate. UDP-glucose + H2O + 2 NAD+ <=> UDP-glucuronate + 2 NADH + 2 H+ (R00286, EC 1.1.1.22). Catalysed by UDPglucose 6-dehydrogenase: I6I69_06880.
- Dimethylbenzimidazole <=> N1-(5-Phospho-alpha-D-ribosyl)-5,6-dimethylbenzimidazole. Nicotinate D-ribonucleotide + Dimethylbenzimidazole <=> Nicotinate + N1-(5-Phospho-alpha-D-ribosyl)-5,6-dimethylbenzimidazole + H+ (R04148, EC 2.4.2.21). Catalysed by nicotinate-nucleotide--dimethylbenzimidazole phosphoribosyltransferase: I6I69_01930.
- N1-(5-Phospho-alpha-D-ribosyl)-5,6-dimethylbenzimidazole <=> alpha-Ribazole. N1-(5-Phospho-alpha-D-ribosyl)-5,6-dimethylbenzimidazole + H2O <=> alpha-Ribazole + Orthophosphate (R04594, EC 3.1.3.73). Catalysed by ribonuclease H / adenosylcobalamin/alpha-ribazole phosphatase: I6I69_02045.
- Glycine <=> Iminoglycine. Glycine + Oxygen <=> Iminoglycine + Hydrogen peroxide (R07463, EC 1.4.3.19). Catalysed by glycine oxidase: thiO (I6I69_01130).
- L-Leucine <=> 4-Methyl-2-oxopentanoate. L-Leucine + 2-Oxoglutarate <=> 4-Methyl-2-oxopentanoate + L-Glutamate (R01090, EC 2.6.1.42). Catalysed by branched-chain amino acid aminotransferase: I6I69_01935.
- Pyruvate <=> L-Alanine. L-Alanine + 2-Oxoglutarate <=> Pyruvate + L-Glutamate (R00258, EC 2.6.1.2). Catalysed by alanine-synthesizing transaminase: I6I69_06995.
- (6Z,9Z,12Z,15Z,18Z,21Z)-Tetracosahexaenoyl-CoA => (2E,6Z,9Z,12Z,15Z,18Z,21Z)-Tetracosaheptaenoyl-CoA. (6Z,9Z,12Z,15Z,18Z,21Z)-Tetracosahexaenoyl-CoA + Oxygen <=> (2E,6Z,9Z,12Z,15Z,18Z,21Z)-Tetracosaheptaenoyl-CoA + Hydrogen peroxide (R07934, EC 1.3.3.6). Catalysed by acyl-CoA oxidase: I6I69_06670.
- (6Z,9Z,12Z,15Z,18Z)-Tetracosapentaenoyl-CoA => (2E,6Z,9Z,12Z,15Z,18Z)-Tetracosahexaenoyl-CoA. (6Z,9Z,12Z,15Z,18Z)-Tetracosapentaenoyl-CoA + Oxygen <=> (2E,6Z,9Z,12Z,15Z,18Z)-Tetracosahexaenoyl-CoA + Hydrogen peroxide (R07950, EC 1.3.3.6). Catalysed by acyl-CoA oxidase: I6I69_06670.
- Anthraniloyl-CoA <=> 2-Methylquinolin-4-ol. Anthraniloyl-CoA + 2 Malonyl-CoA <=> 2-Methylquinolin-4-ol + 3 CO2 + 3 CoA (R12049, EC 2.3.1.-). Catalysed by acyl carrier protein: I6I69_02285.
- Indoleglycerol phosphate <=> Indole. Indoleglycerol phosphate <=> Indole + D-Glyceraldehyde 3-phosphate (R02340, EC 4.2.1.20). Catalysed by tryptophan synthase alpha chain: trpA; tryptophan synthase beta chain: trpB.
- Nitric oxide <=> Nitrous oxide. 2 Nitric oxide + 2 Ferrocytochrome c + 2 H+ <=> Nitrous oxide + 2 Ferricytochrome c + H2O (R00294, EC 1.7.2.5). Catalysed by nitric oxide reductase subunit B: I6I69_02950.
- D-Glucose 1-phosphate <=> UDP-glucose. UTP + D-Glucose 1-phosphate <=> Diphosphate + UDP-glucose (R00289, EC 2.7.7.9). Catalysed by UTP--glucose-1-phosphate uridylyltransferase: I6I69_09130.
- 5,10-Methylenetetrahydrofolate <=> 5-Methyltetrahydrofolate. 5-Methyltetrahydrofolate + NAD+ <=> 5,10-Methylenetetrahydrofolate + NADH + H+ (R07168, EC 1.5.1.54). Catalysed by methylenetetrahydrofolate reductase (NADH): I6I69_05825.
- 2-Oxo-3-hydroxy-4-phosphobutanoate <=> O-Phospho-4-hydroxy-L-threonine. O-Phospho-4-hydroxy-L-threonine + 2-Oxoglutarate <=> 2-Oxo-3-hydroxy-4-phosphobutanoate + L-Glutamate (R05085, EC 2.6.1.52). Catalysed by phosphoserine aminotransferase: serC.
- Adenosine <=> Inosine. Adenosine + H2O <=> Inosine + Ammonia (R01560, EC 3.5.4.4). Catalysed by adenosine deaminase: I6I69_02805; purine-nucleoside/S-methyl-5'-thioadenosine phosphorylase / adenosine deaminase: pgeF.
- Inosine <=> Hypoxanthine. Inosine + Orthophosphate <=> Hypoxanthine + alpha-D-Ribose 1-phosphate (R01863, EC 2.4.2.1). Catalysed by purine-nucleoside/S-methyl-5'-thioadenosine phosphorylase / adenosine deaminase: pgeF.
- Thiamin monophosphate <=> Thiamine. Thiamin monophosphate + H2O <=> Thiamine + Orthophosphate (R02135, EC 3.1.3.100). Catalysed by ribosome biogenesis GTPase / thiamine phosphate phosphatase: rsgA (I6I69_08525).
- 3-Ureidopropionate <=> beta-Alanine. 3-Ureidopropionate + H2O <=> beta-Alanine + CO2 + Ammonia (R00905, EC 3.5.1.6). Catalysed by beta-ureidopropionase / N-carbamoyl-L-amino-acid hydrolase: I6I69_03075.
- (R)-3-Ureidoisobutyrate <=> (R)-3-Amino-2-methylpropanoate. (R)-3-Ureidoisobutyrate + H2O <=> (R)-3-Amino-2-methylpropanoate + CO2 + Ammonia (R04666, EC 3.5.1.6). Catalysed by beta-ureidopropionase / N-carbamoyl-L-amino-acid hydrolase: I6I69_03075.
- L-Threonine <=> 2-Oxobutanoate. L-Threonine <=> 2-Oxobutanoate + Ammonia (R00996, EC 4.3.1.19). Catalysed by threonine dehydratase: ilvA (I6I69_01505).
- Pimelate <=> Pimeloyl-CoA. ATP + Pimelate + CoA <=> AMP + Diphosphate + Pimeloyl-CoA (R03209, EC 6.2.1.14). Catalysed by 6-carboxyhexanoate--CoA ligase: I6I69_10265.
- Ammonia <=> L-Glutamine. ATP + L-Glutamate + Ammonia <=> ADP + Orthophosphate + L-Glutamine (R00253, EC 6.3.1.2). Catalysed by glutamine synthetase: glnA (I6I69_02020), glnA (I6I69_09390), glnA (I6I69_09640).
- Propanoyl-CoA <=> Propenoyl-CoA. Propanoyl-CoA + Oxygen <=> Propenoyl-CoA + Hydrogen peroxide (R12356, EC 1.3.3.6). Catalysed by acyl-CoA oxidase: I6I69_06670.
- O-Phospho-L-homoserine <=> L-Threonine. O-Phospho-L-homoserine + H2O <=> L-Threonine + Orthophosphate (R01466, EC 4.2.3.1). Catalysed by threonine synthase: I6I69_01995.
- 2-Hydroxy-5-carboxymethylmuconate semialdehyde <=> 5-Carboxymethyl-2-hydroxymuconate. 2-Hydroxy-5-carboxymethylmuconate semialdehyde + NAD+ + H2O <=> 5-Carboxymethyl-2-hydroxymuconate + NADH + H+ (R04418, EC 1.2.1.60). Catalysed by 5-carboxymethyl-2-hydroxymuconic-semialdehyde dehydrogenase: hpaE (I6I69_06110).
- L-Serine <=> Pyruvate. L-Serine <=> Pyruvate + Ammonia (R00220, EC 4.3.1.17, 4.3.1.19). Catalysed by L-serine dehydratase: I6I69_00420; threonine dehydratase: ilvA.
- 8-Amino-7-(carboxyamino)nonanoate <=> Dethiobiotin. 8-Amino-7-(carboxyamino)nonanoate + ATP <=> Dethiobiotin + ADP + Orthophosphate (R12934, EC 6.3.3.3). Catalysed by dethiobiotin synthetase: I6I69_07965.
- L-Glutamate + L-Cysteine <=> gamma-L-Glutamyl-L-cysteine. ATP + L-Glutamate + L-Cysteine <=> ADP + Orthophosphate + gamma-L-Glutamyl-L-cysteine (R00894, EC 6.3.2.2). Catalysed by glutamate---cysteine ligase / carboxylate-amine ligase: I6I69_07220.
- 1D-myo-Inositol 3-phosphate <=> myo-Inositol. 1D-myo-Inositol 3-phosphate + H2O <=> myo-Inositol + Orthophosphate (R01187, EC 3.1.3.25). Catalysed by myo-inositol-1(or 4)-monophosphatase: I6I69_00645, I6I69_01335.
- Dihydrolipoylprotein <=> Lipoylprotein. Dihydrolipoylprotein + NAD+ <=> Lipoylprotein + NADH + H+ (R03815, EC 1.8.1.4). Catalysed by dihydrolipoyl dehydrogenase: lpdA.
- 1-Acyl-sn-glycerol 3-phosphate <=> Phosphatidate. Phosphatidate + CoA <=> 1-Acyl-sn-glycerol 3-phosphate + Acyl-CoA (R02241, EC 2.3.1.51). Catalysed by 1-acyl-sn-glycerol-3-phosphate acyltransferase: I6I69_01865.
- 1,2-Diacyl-sn-glycerol <=> Triacylglycerol. Triacylglycerol + CoA <=> 1,2-Diacyl-sn-glycerol + Acyl-CoA (R02251, EC 2.3.1.20). Catalysed by diacylglycerol O-acyltransferase / trehalose O-mycolyltransferase / mycolyltransferase Ag85: I6I69_04720.
- (S)-1-Pyrroline-5-carboxylate <=> L-Proline. L-Proline + NAD+ <=> (S)-1-Pyrroline-5-carboxylate + NADH + H+ (R01248, EC 1.5.1.2). Catalysed by pyrroline-5-carboxylate reductase: proC.
- Phosphatidate <=> CDP-diacylglycerol. CTP + Phosphatidate <=> Diphosphate + CDP-diacylglycerol (R01799, EC 2.7.7.41). Catalysed by phosphatidate cytidylyltransferase: I6I69_01055.
- L-Arogenate <=> L-Phenylalanine. L-Arogenate <=> L-Phenylalanine + H2O + CO2 (R00691, EC 4.2.1.51). Catalysed by prephenate dehydratase: pheA.
- UDP-alpha-D-galactose <=> UDP-alpha-D-galactofuranose (R00505, EC 5.4.99.9). Catalysed by UDP-galactopyranose mutase: glf (I6I69_04740).
- Hexadecanoic acid <=> Palmitoyl-CoA. ATP + Hexadecanoic acid + CoA <=> AMP + Palmitoyl-CoA + Diphosphate (R01280, EC 6.2.1.3). Catalysed by long-chain-fatty-acid---CoA ligase: I6I69_02505, I6I69_04010, I6I69_04020, I6I69_04025.
- D-Ribose 5-phosphate <=> 5-Phospho-alpha-D-ribose 1-diphosphate. ATP + D-Ribose 5-phosphate <=> AMP + 5-Phospho-alpha-D-ribose 1-diphosphate (R01049, EC 2.7.6.1). Catalysed by ribose-phosphate pyrophosphokinase: I6I69_09410.
- D-Ribose 5-phosphate + D-Glyceraldehyde 3-phosphate + L-Glutamine <=> Pyridoxal phosphate. D-Ribose 5-phosphate + D-Glyceraldehyde 3-phosphate + L-Glutamine <=> Pyridoxal phosphate + L-Glutamate + 3 H2O + Orthophosphate (R10089, EC 4.3.3.6). Catalysed by pyridoxal 5'-phosphate synthase pdxS subunit: pdxS (I6I69_05685).
- 2-Oxoadipate <=> Glutaryl-CoA. 2-Oxoadipate + CoA + NAD+ <=> Glutaryl-CoA + CO2 + NADH + H+ (R01933, EC 1.2.1.-). Catalysed by dihydrolipoyl dehydrogenase: lpdA.
- Cadaverine <=> N-Hydroxycadaverine. Cadaverine + FADH2 + Oxygen <=> N-Hydroxycadaverine + FAD + H2O (R13598, EC 1.14.13.-). Catalysed by putrescine/cadaverine/1,3-diaminopropane N-hydroxylase: I6I69_04040.
- Malonyl-[acyl-carrier protein] + Hexadecanoyl-[acp] <=> 3-Oxostearoyl-[acp]. Hexadecanoyl-[acp] + Malonyl-[acyl-carrier protein] <=> 3-Oxostearoyl-[acp] + Acyl-carrier protein + CO2 (R07762, EC 2.3.1.-). Catalysed by fatty acid synthase, bacteria type: I6I69_04065.
- 3-Oxostearoyl-[acp] <=> (3R)-3-Hydroxyoctadecanoyl-[acyl-carrier protein]. 3-Oxostearoyl-[acp] + NADPH + H+ <=> (3R)-3-Hydroxyoctadecanoyl-[acyl-carrier protein] + NADP+ (R07763, EC 1.1.1.100, 2.3.1.-). Catalysed by 3-oxoacyl-[acyl-carrier protein] reductase: I6I69_06660; fatty acid synthase, bacteria type: I6I69_04065.
- (3R)-3-Hydroxyoctadecanoyl-[acyl-carrier protein] <=> (2E)-Octadecenoyl-[acp]. (3R)-3-Hydroxyoctadecanoyl-[acyl-carrier protein] <=> (2E)-Octadecenoyl-[acp] + H2O (R07764, EC 2.3.1.-). Catalysed by fatty acid synthase, bacteria type: I6I69_04065.
- (2E)-Octadecenoyl-[acp] <=> Octadecanoyl-[acyl-carrier protein]. (2E)-Octadecenoyl-[acp] + NADH + H+ <=> Octadecanoyl-[acyl-carrier protein] + NAD+ (R07765, EC 2.3.1.-). Catalysed by fatty acid synthase, bacteria type: I6I69_04065.
- Retinol <=> Retinal. Retinol + NAD+ <=> Retinal + NADH + H+ (R02124, EC 1.1.1.1). Catalysed by alcohol dehydrogenase, propanol-preferring: adhP (I6I69_02040).
- CoA <=> Acyl-carrier protein. CoA + Apo-[acyl-carrier protein] <=> Adenosine 3',5'-bisphosphate + Acyl-carrier protein (R01625, EC 2.7.8.7). Catalysed by holo-[acyl-carrier protein] synthase: I6I69_07970; enterobactin synthetase component D / holo-[acyl-carrier protein] synthase: I6I69_00925.
- Acyl-carrier protein <=> Pantetheine 4'-phosphate. Acyl-carrier protein + H2O <=> Pantetheine 4'-phosphate + Apo-[acyl-carrier protein] (R01623, EC 3.1.4.14). Catalysed by [acyl-carrier-protein] phosphodiesterase: I6I69_00930.
- Hexadecanoyl-[acp] <=> Palmitoyl-CoA. Hexadecanoyl-[acp] + CoA <=> Palmitoyl-CoA + Acyl-carrier protein (R10700, EC 2.3.1.-). Catalysed by fatty acid synthase, bacteria type: I6I69_04065.
- Acetoacetyl-CoA <=> (S)-3-Hydroxybutanoyl-CoA. (S)-3-Hydroxybutanoyl-CoA + NADP+ <=> Acetoacetyl-CoA + NADPH + H+ (R01976, EC 1.1.1.157). Catalysed by 3-hydroxybutyryl-CoA dehydrogenase: I6I69_06205.
- 3-Oxopropanoate <=> beta-Alanine. beta-Alanine + 2-Oxoglutarate <=> 3-Oxopropanoate + L-Glutamate (R00908, EC 2.6.1.19). Catalysed by 4-aminobutyrate aminotransferase / (S)-3-amino-2-methylpropionate transaminase / 5-aminovalerate transaminase: gabT.
- Fumarate <=> L-Aspartate. L-Aspartate <=> Fumarate + Ammonia (R00490, EC 4.3.1.1). Catalysed by aspartate ammonia-lyase: aspA (I6I69_10985).
- L-Glutamate <=> L-Glutamine. L-Glutamine + H2O <=> L-Glutamate + Ammonia (R00256, EC 3.5.1.2, 6.3.5.5). Catalysed by glutaminase: I6I69_07995; carbamoyl-phosphate synthase large subunit: carB; carbamoyl-phosphate synthase small subunit: carA; phosphoribosylformylglycinamidine synthase subunit PurQ / glutaminase: purQ.
- L-Glutamate <=> D-Glutamate (R00260, EC 5.1.1.3). Catalysed by glutamate racemase: I6I69_07900.
- L-Glutamate <=> (S)-1-Pyrroline-5-carboxylate. (S)-1-Pyrroline-5-carboxylate + NAD+ + 2 H2O <=> L-Glutamate + NADH + H+ (R00707, EC 1.2.1.88). Catalysed by RHH-type transcriptional regulator, proline utilization regulon repressor / proline dehydrogenase / delta 1-pyrroline-5-carboxylate dehydrogenase: I6I69_07040.
- L-erythro-4-Hydroxyglutamate <=> L-1-Pyrroline-3-hydroxy-5-carboxylate. L-1-Pyrroline-3-hydroxy-5-carboxylate + NAD+ + 2 H2O <=> L-erythro-4-Hydroxyglutamate + NADH + H+ (R04444, EC 1.2.1.88). Catalysed by RHH-type transcriptional regulator, proline utilization regulon repressor / proline dehydrogenase / delta 1-pyrroline-5-carboxylate dehydrogenase: I6I69_07040.
- L-erythro-4-Hydroxyglutamate <=> L-1-Pyrroline-3-hydroxy-5-carboxylate. L-1-Pyrroline-3-hydroxy-5-carboxylate + NADP+ + 2 H2O <=> L-erythro-4-Hydroxyglutamate + NADPH + H+ (R04445, EC 1.2.1.88). Catalysed by RHH-type transcriptional regulator, proline utilization regulon repressor / proline dehydrogenase / delta 1-pyrroline-5-carboxylate dehydrogenase: I6I69_07040.
- L-erythro-4-Hydroxyglutamate <=> L-4-Hydroxyglutamate semialdehyde. L-erythro-4-Hydroxyglutamate + NADH + H+ <=> L-4-Hydroxyglutamate semialdehyde + NAD+ + H2O (R05051, EC 1.2.1.88). Catalysed by RHH-type transcriptional regulator, proline utilization regulon repressor / proline dehydrogenase / delta 1-pyrroline-5-carboxylate dehydrogenase: I6I69_07040.
- Glycolaldehyde <=> Glycolate. Glycolaldehyde + NAD+ + H2O <=> Glycolate + NADH + H+ (R01333, EC 1.2.1.21). Catalysed by lactaldehyde dehydrogenase / glycolaldehyde dehydrogenase: aldA (I6I69_03120).
- Acetaldehyde <=> Acetate. Acetaldehyde + NADP+ + H2O <=> Acetate + NADPH + H+ (R00711, EC 1.2.1.-). Catalysed by aldehyde dehydrogenase: I6I69_07065.
- Methylglyoxal <=> Pyruvate. Methylglyoxal + NAD+ + H2O <=> Pyruvate + NADH + H+ (R00203, EC 1.2.1.22). Catalysed by lactaldehyde dehydrogenase / glycolaldehyde dehydrogenase: aldA.
- Pyruvate <=> Acetyl-CoA. Pyruvate + CoA + NAD+ <=> Acetyl-CoA + CO2 + NADH + H+ (R00209, EC 1.2.1.104). Catalysed by pyruvate dehydrogenase E1 component: aceE (I6I69_02270); dihydrolipoyl dehydrogenase: lpdA; pyruvate dehydrogenase E2 component (dihydrolipoyllysine-residue acetyltransferase): sucB (I6I69_01950).
- Pyruvate <=> (R)-Lactate. (R)-Lactate + Acceptor <=> Pyruvate + Reduced acceptor (R00297, EC 1.1.99.6). Catalysed by D-lactate dehydrogenase: I6I69_01480.
- Pyruvate <=> L-Cysteine. L-Cysteine + H2O <=> Hydrogen sulfide + Pyruvate + Ammonia (R00782, EC 4.4.1.13). Catalysed by cysteine-S-conjugate beta-lyase: I6I69_02600.
- L-Cystine <=> Thiocysteine. L-Cystine + H2O <=> Pyruvate + Ammonia + Thiocysteine (R02408, EC 4.4.1.13). Catalysed by cysteine-S-conjugate beta-lyase: I6I69_02600.
- D-Alanine <=> D-Alanyl-D-alanine. ATP + 2 D-Alanine <=> ADP + Orthophosphate + D-Alanyl-D-alanine (R01150, EC 6.3.2.4). Catalysed by D-alanine-D-alanine ligase: I6I69_10370.
- Pyruvate <=> Mercaptopyruvate. Mercaptopyruvate + Thioredoxin <=> Hydrogen sulfide + Pyruvate + Thioredoxin disulfide (R03105, EC 2.8.1.2). Catalysed by thiosulfate/3-mercaptopyruvate sulfurtransferase: I6I69_02745, I6I69_07120.
- Pyruvate <=> Acetate. Pyruvate + Ubiquinone + H2O <=> Acetate + Ubiquinol + CO2 (R03145, EC 1.2.5.1). Catalysed by pyruvate dehydrogenase (quinone): I6I69_08180.
- L-Cysteine + [Enzyme]-cysteine <=> [Enzyme]-S-sulfanylcysteine. [Enzyme]-cysteine + L-Cysteine <=> [Enzyme]-S-sulfanylcysteine + L-Alanine (R07460, EC 2.8.1.7). Catalysed by cysteine desulfurase: I6I69_10120.
- Phosphoenolpyruvate <=> Pyruvate. Nucleoside triphosphate + Pyruvate <=> NDP + Phosphoenolpyruvate (R02320, EC 2.7.1.40). Catalysed by pyruvate kinase: pyk.
- 2-Oxoglutarate <=> Succinyl-CoA. 2-Oxoglutarate + CoA + NAD+ <=> Succinyl-CoA + CO2 + NADH + H+ (R08549, EC 1.2.1.105). Catalysed by dihydrolipoyl dehydrogenase: lpdA; multifunctional 2-oxoglutarate metabolism enzyme: I6I69_09825.
- D-Glutamate <=> D-Glutamine. D-Glutamine + H2O <=> D-Glutamate + Ammonia (R01579, EC 3.5.1.2). Catalysed by glutaminase: I6I69_07995; phosphoribosylformylglycinamidine synthase subunit PurQ / glutaminase: purQ.
- Succinate semialdehyde <=> 2,4-Dihydroxyhept-2-enedioate. Succinate semialdehyde + Pyruvate <=> 2,4-Dihydroxyhept-2-enedioate (R01647, EC 4.1.2.52). Catalysed by 4-hydroxy-2-oxoheptanedioate aldolase: I6I69_06125.
- 2-Methylprop-2-enoyl-CoA <=> (S)-3-Hydroxyisobutyryl-CoA. 2-Methylprop-2-enoyl-CoA + H2O <=> (S)-3-Hydroxyisobutyryl-CoA (R04224, EC 4.2.1.17). Catalysed by enoyl-CoA hydratase: I6I69_02300.
- (S)-Methylmalonate semialdehyde <=> L-3-Aminoisobutanoate. L-3-Aminoisobutanoate + 2-Oxoglutarate <=> (S)-Methylmalonate semialdehyde + L-Glutamate (R04188, EC 2.6.1.22). Catalysed by 4-aminobutyrate aminotransferase / (S)-3-amino-2-methylpropionate transaminase / 5-aminovalerate transaminase: gabT.
- D-Phenylalanine <=> Phenylpyruvate. D-Phenylalanine + H2O + Quinone <=> Phenylpyruvate + Ammonia + Hydroquinone (R01374, EC 1.4.5.1). Catalysed by D-amino-acid dehydrogenase: I6I69_00720, I6I69_08035.
- 3-Fumarylpyruvate <=> Fumarate + Pyruvate. 3-Fumarylpyruvate + H2O <=> Fumarate + Pyruvate (R01085, EC 3.7.1.5). Catalysed by acylpyruvate hydrolase: I6I69_09820.
- Itaconate <=> Itaconyl-CoA. ATP + Itaconate + CoA <=> ADP + Orthophosphate + Itaconyl-CoA (R02404, EC 6.2.1.5). Catalysed by succinyl-CoA synthetase alpha subunit: sucD; succinyl-CoA synthetase beta subunit: sucC.
- D-Fructose 6-phosphate <=> D-Fructose 1,6-bisphosphate. Diphosphate + D-Fructose 6-phosphate <=> Orthophosphate + D-Fructose 1,6-bisphosphate (R00764, EC 2.7.1.90). Catalysed by ATP-dependent phosphofructokinase / diphosphate-dependent phosphofructokinase: I6I69_10185.
- GTP <=> Guanosine 3'-diphosphate 5'-triphosphate. ATP + GTP <=> AMP + Guanosine 3'-diphosphate 5'-triphosphate (R00429, EC 2.7.6.5). Catalysed by GTP diphosphokinase / guanosine-3',5'-bis(diphosphate) 3'-diphosphatase: I6I69_00450.
- Guanosine 3'-diphosphate 5'-triphosphate <=> Guanosine 3',5'-bis(diphosphate). Guanosine 3'-diphosphate 5'-triphosphate + H2O <=> Guanosine 3',5'-bis(diphosphate) + Orthophosphate (R03409, EC 3.6.1.11, 3.6.1.40). Catalysed by exopolyphosphatase / guanosine-5'-triphosphate,3'-diphosphate pyrophosphatase: I6I69_03950, I6I69_09485.
- Guanosine 3',5'-bis(diphosphate) <=> GDP. Guanosine 3',5'-bis(diphosphate) + H2O <=> GDP + Diphosphate (R00336, EC 3.1.7.2). Catalysed by GTP diphosphokinase / guanosine-3',5'-bis(diphosphate) 3'-diphosphatase: I6I69_00450.
- GDP <=> GTP. GTP + Pyruvate <=> GDP + Phosphoenolpyruvate (R00430, EC 2.7.1.40). Catalysed by pyruvate kinase: pyk.
- GTP <=> 3',5'-Cyclic GMP. GTP <=> 3',5'-Cyclic GMP + Diphosphate (R00434, EC 4.6.1.1). Catalysed by adenylate cyclase: I6I69_04250.
- Guanosine <=> Guanine. Guanosine + H2O <=> Guanine + D-Ribose (R01677, EC 3.2.2.1). Catalysed by purine nucleosidase: I6I69_07025.
- Guanine <=> GMP. GMP + Diphosphate <=> Guanine + 5-Phospho-alpha-D-ribose 1-diphosphate (R01229, EC 2.4.2.8). Catalysed by hypoxanthine phosphoribosyltransferase: hpt (I6I69_07310).
- Xanthosine <=> Xanthine. Xanthosine + H2O <=> Xanthine + D-Ribose (R02143, EC 3.2.2.1). Catalysed by purine nucleosidase: I6I69_07025.
- Xanthine <=> Xanthosine 5'-phosphate. Xanthosine 5'-phosphate + Diphosphate <=> Xanthine + 5-Phospho-alpha-D-ribose 1-diphosphate (R02142, EC 2.4.2.8). Catalysed by hypoxanthine phosphoribosyltransferase: hpt.
- dGTP <=> dGMP. dGTP + H2O <=> dGMP + Diphosphate (R01855, EC 3.6.1.-). Catalysed by XTP/dITP diphosphohydrolase: I6I69_07915.
- dGTP <=> Deoxyguanosine. dGTP + H2O <=> Deoxyguanosine + Triphosphate (R01856, EC 3.1.5.1). Catalysed by dGTPase: I6I69_02380.
- Dihydrofolate <=> Folate. Dihydrofolate + NAD+ <=> Folate + NADH + H+ (R02235, EC 1.5.1.3). Catalysed by dihydrofolate reductase: I6I69_08945.
- Folate <=> Tetrahydrofolate. Tetrahydrofolate + 2 NAD+ <=> Folate + 2 NADH + 2 H+ (R00937, EC 1.5.1.3). Catalysed by dihydrofolate reductase: I6I69_08945.
- Folinic acid <=> 5,10-Methenyltetrahydrofolate. ATP + Folinic acid + H+ <=> ADP + Orthophosphate + 5,10-Methenyltetrahydrofolate (R02301, EC 6.3.3.2). Catalysed by 5-formyltetrahydrofolate cyclo-ligase: I6I69_09125.
- Tetrahydrofolate <=> 10-Formyltetrahydrofolate. L-Methionyl-tRNA + 10-Formyltetrahydrofolate <=> Tetrahydrofolate + N-Formylmethionyl-tRNA (R03940, EC 2.1.2.9). Catalysed by methionyl-tRNA formyltransferase: I6I69_00255.
- Tetrahydrofolate <=> 5,10-Methenyltetrahydrofolate. 5'-Phosphoribosylglycinamide + 5,10-Methenyltetrahydrofolate + H2O <=> 5'-Phosphoribosyl-N-formylglycinamide + Tetrahydrofolate (R04326, EC 2.1.2.2). Catalysed by phosphoribosylglycinamide formyltransferase 1: I6I69_09025.
- Folate <=> Tetrahydrofolate. Tetrahydrofolate + 2 NADP+ <=> Folate + 2 NADPH + 2 H+ (R00940, EC 1.5.1.3). Catalysed by dihydrofolate reductase: I6I69_08945.
- Dihydrofolate <=> Folate. Dihydrofolate + NADP+ <=> Folate + NADPH + H+ (R02236, EC 1.5.1.3). Catalysed by dihydrofolate reductase: I6I69_08945.
- Thiosulfate <=> Sulfite. Thiosulfate + Cyanide ion <=> Sulfite + Thiocyanate (R01931, EC 2.8.1.1). Catalysed by thiosulfate/3-mercaptopyruvate sulfurtransferase: I6I69_02745, I6I69_07120.
- Adenylyl sulfate <=> P1,P4-Bis(5'-adenosyl)tetraphosphate. Adenylyl sulfate + ATP <=> Sulfate + P1,P4-Bis(5'-adenosyl)tetraphosphate (R01618, EC 2.7.7.53). Catalysed by ATP adenylyltransferase: I6I69_00530.
- Adenosine <=> Adenine. Adenosine + H2O <=> Adenine + D-Ribose (R01245, EC 3.2.2.1). Catalysed by purine nucleosidase: I6I69_07025.
- Adenosine <=> Adenine. Adenosine + Orthophosphate <=> Adenine + alpha-D-Ribose 1-phosphate (R01561, EC 2.4.2.1). Catalysed by purine-nucleoside/S-methyl-5'-thioadenosine phosphorylase / adenosine deaminase: pgeF.
- AMP <=> Adenine. AMP + Diphosphate <=> Adenine + 5-Phospho-alpha-D-ribose 1-diphosphate (R00190, EC 2.4.2.7). Catalysed by adenine phosphoribosyltransferase: I6I69_00455.
- P1,P4-Bis(5'-adenosyl)tetraphosphate <=> ADP. ADP + ATP <=> Orthophosphate + P1,P4-Bis(5'-adenosyl)tetraphosphate (R00126, EC 2.7.7.53). Catalysed by ATP adenylyltransferase: I6I69_00530.
- ATP <=> 3',5'-Cyclic AMP. ATP <=> 3',5'-Cyclic AMP + Diphosphate (R00089, EC 4.6.1.1). Catalysed by adenylate cyclase: I6I69_04250.
- dATP <=> dADP. dATP + Pyruvate <=> dADP + Phosphoenolpyruvate (R01138, EC 2.7.1.40). Catalysed by pyruvate kinase: pyk.
- dADP <=> dAMP. ATP + dAMP <=> ADP + dADP (R01547, EC 2.7.4.3). Catalysed by adenylate kinase: I6I69_03455.
- Deoxyadenosine <=> Deoxyinosine. Deoxyadenosine + H2O <=> Deoxyinosine + Ammonia (R02556, EC 3.5.4.4). Catalysed by adenosine deaminase: I6I69_02805.
- Methanesulfonic acid <=> Sulfite. Methanesulfonic acid + Reduced FMN + Oxygen <=> FMN + Sulfite + H2O + Formaldehyde (R10206, EC 1.14.14.34, 1.14.14.5). Catalysed by alkanesulfonate monooxygenase: I6I69_06425.
- 1-(5'-Phosphoribosyl)-5-amino-4-imidazolecarboxamide <=> 5-Amino-4-imidazolecarboxyamide. 1-(5'-Phosphoribosyl)-5-amino-4-imidazolecarboxamide + Diphosphate <=> 5-Amino-4-imidazolecarboxyamide + 5-Phospho-alpha-D-ribose 1-diphosphate (R04378, EC 2.4.2.7). Catalysed by adenine phosphoribosyltransferase: I6I69_00455.
- Inosine <=> Hypoxanthine. Inosine + H2O <=> Hypoxanthine + D-Ribose (R01770, EC 3.2.2.1). Catalysed by purine nucleosidase: I6I69_07025.
- IMP <=> Hypoxanthine. IMP + Diphosphate <=> Hypoxanthine + 5-Phospho-alpha-D-ribose 1-diphosphate (R01132, EC 2.4.2.8). Catalysed by hypoxanthine phosphoribosyltransferase: hpt.
- Dimethylallyl diphosphate <=> tRNA containing 6-isopentenyladenosine. Dimethylallyl diphosphate + tRNA adenine <=> Diphosphate + tRNA containing 6-isopentenyladenosine (R01122, EC 2.5.1.75). Catalysed by tRNA dimethylallyltransferase: miaA (I6I69_00785).
- 3-Methyl-2-oxobutanoic acid <=> L-Valine. L-Valine + Pyruvate <=> 3-Methyl-2-oxobutanoic acid + L-Alanine (R01215, EC 2.6.1.66). Catalysed by alanine-synthesizing transaminase: I6I69_06995.
- D-Fructose 1-phosphate <=> Glycerone phosphate. D-Fructose 1-phosphate <=> Glycerone phosphate + D-Glyceraldehyde (R02568, EC 4.1.2.13). Catalysed by fructose-bisphosphate aldolase, class II: fbaA.
- alpha-D-Glucose <=> beta-D-Glucose (R01602, EC 5.1.3.3). Catalysed by aldose 1-epimerase: I6I69_06265.
- beta-D-Glucose <=> beta-D-Glucose 6-phosphate. ATP + beta-D-Glucose <=> ADP + beta-D-Glucose 6-phosphate (R01600, EC 2.7.1.2). Catalysed by glucokinase: I6I69_01455, I6I69_01870.
- beta-D-Glucose <=> beta-D-Glucose 6-phosphate. Polyphosphate + beta-D-Glucose <=> Polyphosphate + beta-D-Glucose 6-phosphate (R02187, EC 2.7.1.63). Catalysed by polyphosphate glucokinase: I6I69_00650.
- CTP <=> CMP. CTP + H2O <=> CMP + Diphosphate (R00515, EC 3.6.1.-). Catalysed by nucleoside triphosphate pyrophosphatase: maf (I6I69_02730).
